1674146.69 (emmamglass/ProbioticsAndWomensHealth): Drug metabolism - other enzymes
Organism: Borreliella mayonii
5 reactions and 8 genes.
The model file names no subsystems; reactions are grouped by the subsystem or pathway that their identifiers have in BiGG, VMH, KEGG or MetaCyc, so a group may be only a fragment of its pathway.
The model names genes by KEGG entries, such as bmay:A7X70_03995. These are probably homologs, not this organism's own genes.

reaction | equation | compartment | EC | gene rule | PMID
ATP:5-fluorodeoxyuridine 5'-phosphotransferase | Floxuridine + ATP <-> 5-Fluorodeoxyuridine monophosphate + ADP + H+ | cytosol | 2.7.1.21 | bmay:A7X70_03995 | -
ATP:5-fluorouridine 5'-phosphotransferase | 5-Fluorouridine + ATP <-> 5-Fluorouridine monophosphate + ADP + H+ | cytosol | 2.7.1.48 | bbu:BB_0015 | -
6-thioinosine 5'-monophosphate:NAD+ oxidoreductase | 6-Thioinosine 5'-monophosphate + H2O + NAD <-> 6-Thioxanthine 5'-monophosphate + NADH + H+ | cytosol | 1.1.1.205 | alti:ALE3EI_0062 or bmay:A7X70_04330 or pmx:PERMA_0224 or csa:Csal_0730 | -
6-Thioxanthine 5'-Monophosphate:L-Glutamine Amido-Ligase (Amp-Forming) | H2O + ATP + L-Glutamine + 6-Thioxanthine 5'-monophosphate <-> 6-Thioguanosine monophosphate + PPi + AMP + L-Glutamate + 3 H+ | cytosol | 6.3.5.2 | bmay:A7X70_04335 | -
5'-deoxy-5-fluorocytidine aminohydrolase | 5'-Deoxy-5-fluorocytidine + H2O + H+ <-> Doxifluridine + NH3 | cytosol | 3.5.4.5 | bmay:A7X70_03100 | -

Genes: bmay:A7X70_03995, bbu:BB_0015, alti:ALE3EI_0062, bmay:A7X70_04330, pmx:PERMA_0224, csa:Csal_0730, bmay:A7X70_03100, bmay:A7X70_04335